Polyketide sugar unit biosynthesis in Pasteurella multocida 36950
Subsystem of Path2Models BMID000000140744, a genome-scale metabolic model of Pasteurella multocida 36950. It holds 2 reactions and 2 genes.
The model assigns no subsystems; reactions are grouped by the KEGG pathway of their KEGG reaction, so a group may be only a fragment of its pathway. Arrows are two-way because the pipeline did not curate directions.

reaction | equation | compartment | EC | gene rule | PMID
MNXR5009_i: dTDPglucose 4,6-hydro-lyase | H2O + dTDP-4-dehydro-6-deoxy-alpha-D-glucose <-> dTDP-alpha-D-glucose | intracellular | 4.2.1.46 | Pmu_01300 or MetaCyc_GJSX_128_MONOMER | -
MNXR31449_i: dTTP:alpha-D-glucose-1-phosphate thymidylyltransferase | H(+) + diphosphate(3-) + dTDP-alpha-D-glucose <-> H(+) + dTTP(3-) + alpha-D-glucose 1-phosphate(2-) | intracellular | 2.7.7.24, 2.7.7.33 | - | -

Genes: Pmu_01300, MetaCyc_GJSX_128_MONOMER